# Cardiolipin Biosynthesis CL(10:0/i-15:0/a-17:0/24:0) (SMP0181519, PW183211)

Organism: Homo sapiens
Category: Metabolic

## Summary
Cardiolipin (CL) is an important component of the inner mitochondrial membrane where it constitutes about 20% of the total lipid composition. It is essential for the optimal function of numerous enzymes that are involved in mitochondrial energy metabolism (Wikipedia). Cardiolipin biosynthesis occurs mainly in the mitochondria, but there also exists an alternative synthesis route for CDP-diacylglycerol that takes place in the endoplasmic reticulum. This second route may supplement this pathway. All membrane-localized enzymes are coloured dark green in the image. First, dihydroxyacetone phosphate (or glycerone phosphate) from glycolysis is used by the cytosolic enzyme glycerol-3-phosphate dehydrogenase [NAD(+)] to synthesize sn-glycerol 3-phosphate. Second, the mitochondrial outer membrane enzyme glycerol-3-phosphate acyltransferase esterifies an acyl-group to the sn-1 position of sn-glycerol 3-phosphate to form 1-acyl-sn-glycerol 3-phosphate (lysophosphatidic acid or LPA). Third, the enzyme 1-acyl-sn-glycerol-3-phosphate acyltransferase converts LPA into phosphatidic acid (PA or 1,2-diacyl-sn-glycerol 3-phosphate) by esterifying an acyl-group to the sn-2 position of the glycerol backbone. PA is then transferred to the inner mitochondrial membrane to continue cardiolipin synthesis. Fourth, magnesium-dependent phosphatidate cytidylyltransferase catalyzes the conversion of PA into CDP-diacylglycerol. Fifth, CDP-diacylglycerol--glycerol-3-phosphate 3-phosphatidyltransferase synthesizes phosphatidylglycerophosphate (PGP). Sixth, phosphatidylglycerophosphatase and protein-tyrosine phosphatase dephosphorylates PGP to form phosphatidylglycerol (PG). Last, cardiolipin synthase catalyzes the synthesis of cardiolipin by transferring a phosphatidyl group from a second CDP-diacylglycerol to PG. It requires a divalent metal cation cofactor.

## References
PMID 16678169, PMID 21173190, PMID 22409430, PMID 18238778, PMID 16460752, PMID 24549054, PMID 7772607, PMID 14702039, PMID 17974005